One subsystem of filtered-Reactions.tbl (DriesClose/Validation-PaRMMoSaHN), a genome-scale metabolic model of an organism or community that the file does not name: 19 reactions and 4 genes.

1. sucrose glucohydrolase, EC 3.2.1.20
   H2O + Sucrose -> D-Glucose + D-Fructose  (cytosol)
   Genes: KDHFCO_09670

2. ATP:D-glucose 6-phosphotransferase, EC 2.7.1.1, 2.7.1.2
   D-Glucose + ATP -> H+ + ADP + D-glucose-6-phosphate  (cytosol)
   Genes: KDHFCO_11945

3. Amylomaltase (maltotriose), EC 2.4.1.25, 2.4.1.3
   Maltose + Amylotriose <-> D-Glucose + Maltotetraose  (cytosol)
   Genes: KDHFCO_03925

4. Amylomaltase (maltotetraose), EC 2.4.1.25, 2.4.1.3
   Maltose + Maltotetraose <-> D-Glucose + Maltopentaose  (cytosol)
   Genes: KDHFCO_03925

5. Amylomaltase (maltopentaose), EC 2.4.1.25, 2.4.1.3
   Maltose + Maltopentaose <-> D-Glucose + Maltohexaose  (cytosol)
   Genes: KDHFCO_03925

6. Amylomaltase (maltohexaose), EC 2.4.1.25, 2.4.1.3
   Maltose + Maltohexaose <-> D-Glucose + Maltoheptaose  (cytosol)
   Genes: KDHFCO_03925

7. Maltodextrin glucosidase (maltotriose), EC 3.2.1.20
   H2O + Amylotriose -> Maltose + D-Glucose  (cytosol)
   Genes: KDHFCO_09670

8. maltose glucohydrolase, EC 3.2.1.20
   H2O + Maltose -> 2 D-Glucose  (cytosol)
   Genes: KDHFCO_09670

9. 1,4-alpha-D-Glucan:orthophosphate alpha-D-glucosyltransferase, EC 2.4.1.1
   Phosphate + Starch -> Glucose-1-phosphate + Amylose  (cytosol)
   Genes: KDHFCO_09675

10. glycogen phosphorylase, EC 2.4.1.1
   Phosphate + branching glycogen <-> Glucose-1-phosphate + glycogen(n-1)branch  (cytosol)
   Genes: KDHFCO_09675

11. Maltodextrin glucosidase (dextrin), EC 3.2.1.20
   5 H2O + Dextrin -> 6 D-Glucose  (cytosol)
   Genes: KDHFCO_09670

12. maltose glucohydrolase, EC 3.2.1.20
   H2O + alpha-Maltose -> 2 ALPHA-D-GLUCOSE  (cytosol)
   Genes: KDHFCO_09670

13. ATP:alpha-D-glucose 6-phosphotransferase, EC 2.7.1.1, 2.7.1.2
   ATP + ALPHA-D-GLUCOSE -> H+ + ADP + 6-O-phosphonato-alpha-D-glucopyranose  (cytosol)
   Genes: KDHFCO_11945

14. maltose glucohydrolase, EC 3.2.1.20
   H2O + beta-Maltose -> 2 ALPHA-D-GLUCOSE  (cytosol)
   Genes: KDHFCO_09670

15. sucrose glucohydrolase, EC 3.2.1.20
   H2O + Sucrose -> beta-D-Glucose + D-Fructose  (cytosol)
   Genes: KDHFCO_09670

16. ATP:beta-D-glucose 6-phosphotransferase, EC 2.7.1.1, 2.7.1.2
   beta-D-Glucose + ATP -> H+ + ADP + beta-D-Glucose 6-phosphate  (cytosol)
   Genes: KDHFCO_11945

17. sucrose glucohydrolase, EC 3.2.1.20
   H2O + Sucrose -> D-Fructose + ALPHA-D-GLUCOSE  (cytosol)
   Genes: KDHFCO_09670

18. R06185, EC 2.4.1.1
   Phosphate + Dextrin -> Glucose-1-phosphate + Amylose  (cytosol)
   Genes: KDHFCO_09675

19. maltodextrin glucosidase, EC 3.2.1.20
   3 H2O + Maltodextrin -> 4 D-Glucose  (cytosol)
   Genes: KDHFCO_09670

Subsystem: glycogen degradation I